One subsystem of Gut microbiome atlas model msp_1631, a genome-scale metabolic model of Oxalobacter formigenes 2 (metagenomic species pangenome msp_1631): 5 reactions.
The model file names no subsystems; reactions are grouped by the subsystem or pathway that their identifiers have in BiGG, VMH, KEGG or MetaCyc, so a group may be only a fragment of its pathway.

- H2O + Inositol 3-phosphate -> Phosphate + H+ + L-Inositol in the cytosol. 1D-myo-Inositol 3-phosphate phosphahydrolase (EC 3.1.3.25), no gene assigned.
- Glucose-1-phosphate + TTP <-> PPi + dTDPglucose in the cytosol. dTTP:alpha-D-glucose-1-phosphate thymidylyltransferase (EC 2.7.7.24, 2.7.7.33), no gene assigned.
- dTDPglucose -> H2O + dTDP-4-oxo-6-deoxy-D-glucose in the cytosol. dTDPglucose 4,6-hydro-lyase (EC 4.2.1.46), no gene assigned.
- dTDP-4-oxo-6-deoxy-D-glucose <-> dTDP-4-oxo-L-rhamnose in the cytosol. dTDP-4-dehydro-6-deoxy-D-glucose 3,5-epimerase (EC 5.1.3.13), no gene assigned.
- NADPH + H+ + dTDP-4-oxo-L-rhamnose -> NADP + dTDP-rhamnose in the cytosol. dTDP-6-deoxy-L-mannose:NADP+ 4-oxidoreductase (EC 1.1.1.133), no gene assigned.

Subsystem: Streptomycin biosynthesis